Starch and sucrose metabolism - Salmonella enterica subsp. enterica serovar Typhimurium var. 5- CFSAN001921
KEGG pathway setc00500
Organism: Salmonella enterica subsp. enterica serovar Typhimurium var. 5- CFSAN001921 (Prokaryotes > Bacteria > Enterobacteria > Salmonella)
Derived from the reference map by orthology, which does not show that the pathway is active here.
Class: Metabolism > Carbohydrate metabolism

Trehalose biosynthesis, D-glucose-1P => trehalose (module M00565, complete in this genome):
Step 1: D-Glucose 1-phosphate => ADP-glucose. ATP + D-Glucose 1-phosphate <=> Diphosphate + ADP-glucose (R00948, EC 2.7.7.27). Catalysed by glucose-1-phosphate adenylyltransferase: glgC (CFSAN001921_22765).
Step 2: ADP-glucose => Amylose. ADP-glucose + Amylose <=> ADP + Amylose (R02421, EC 2.4.1.21). Catalysed by starch synthase: glgA (CFSAN001921_22770).
Step 3: Amylose <=> Starch (R02110, EC 2.4.1.18). Catalysed by 1,4-alpha-glucan branching enzyme: CFSAN001921_22755.
Step 4: Starch => Maltodextrin. Starch + n H2O <=> (n+1) Maltodextrin (R11261, EC 3.2.1.68). Catalysed by isoamylase: CFSAN001921_09315.
Step 5: Maltodextrin <=> 1-alpha-D-[(1->4)-alpha-D-Glucosyl](n-1)-alpha-D-glucopyranoside (R01824, EC 5.4.99.15). Catalysed by (1->4)-alpha-D-glucan 1-alpha-D-glucosylmutase: CFSAN001921_09310.
Step 6: 1-alpha-D-[(1->4)-alpha-D-Glucosyl](n-1)-alpha-D-glucopyranoside => alpha,alpha-Trehalose. 1-alpha-D-[(1->4)-alpha-D-Glucosyl](n-1)-alpha-D-glucopyranoside + H2O <=> alpha,alpha-Trehalose + Maltodextrin (R11256, EC 3.2.1.141). Catalysed by maltooligosyltrehalose trehalohydrolase: CFSAN001921_09305.

Glycogen degradation, glycogen => glucose-6P (module M00855, complete in this genome):
Step 1: Starch => D-Glucose 1-phosphate. Starch + Orthophosphate <=> Amylose + D-Glucose 1-phosphate (R02111, EC 2.4.1.1). Catalysed by glycogen phosphorylase: CFSAN001921_22775, CFSAN001921_22875; 4-alpha-glucanotransferase: malQ (CFSAN001921_22880); glycogen debranching enzyme: CFSAN001921_22760.
Step 2: D-Glucose 1-phosphate <=> D-Glucose 6-phosphate (R08639, EC 5.4.2.2). Catalysed by phosphoglucomutase: CFSAN001921_13540.

Further reactions:
D-Glucose 1-phosphate => UDP-glucose. UTP + D-Glucose 1-phosphate <=> Diphosphate + UDP-glucose (R00289, EC 2.7.7.9). Catalysed by UTP--glucose-1-phosphate uridylyltransferase: CFSAN001921_08325, CFSAN001921_06290.
D-Glucose 1-phosphate => CDP-glucose. CTP + D-Glucose 1-phosphate <=> Diphosphate + CDP-glucose (R00956, EC 2.7.7.33). Catalysed by glucose-1-phosphate cytidylyltransferase: CFSAN001921_06320.
D-Glucose => D-Glucose 6-phosphate. ATP + D-Glucose <=> ADP + D-Glucose 6-phosphate (R00299, EC 2.7.1.2). Catalysed by glucokinase: glk (CFSAN001921_04760).
alpha,alpha-Trehalose => D-Glucose. alpha,alpha-Trehalose + H2O <=> 2 D-Glucose (R00010, EC 3.2.1.28). Catalysed by alpha,alpha-trehalase: treF (CFSAN001921_22435), treA (CFSAN001921_08105).
D-Glucose 6-phosphate <=> D-Fructose 6-phosphate (R00771, EC 5.3.1.9). Catalysed by glucose-6-phosphate isomerase: pgi (CFSAN001921_19310); glucose-6-phosphate isomerase, archaeal: CFSAN001921_03330.
UDP-glucose + D-Glucose 6-phosphate => alpha,alpha'-Trehalose 6-phosphate. UDP-glucose + alpha-D-Glucose 6-phosphate <=> UDP + alpha,alpha'-Trehalose 6-phosphate (R02737, EC 2.4.1.15). Catalysed by trehalose 6-phosphate synthase: CFSAN001921_07425.
alpha,alpha'-Trehalose 6-phosphate => D-Glucose + D-Glucose 6-phosphate. H2O + alpha,alpha'-Trehalose 6-phosphate <=> D-Glucose + D-Glucose 6-phosphate (R00837, EC 3.2.1.93). Catalysed by trehalose-6-phosphate hydrolase: CFSAN001921_18150.
alpha,alpha'-Trehalose 6-phosphate => alpha,alpha-Trehalose. alpha,alpha'-Trehalose 6-phosphate + H2O <=> alpha,alpha-Trehalose + Orthophosphate (R02778, EC 3.1.3.12). Catalysed by trehalose 6-phosphate phosphatase: CFSAN001921_07420.
alpha,alpha-Trehalose => alpha,alpha'-Trehalose 6-phosphate. alpha,alpha-Trehalose + Protein N(pi)-phospho-L-histidine <=> alpha,alpha'-Trehalose 6-phosphate + Protein histidine (R02780, EC 2.7.1.201). Catalysed by sugar PTS system EIIA component: CFSAN001921_04600.
Cellobiose => D-Glucose. Cellobiose + H2O <=> 2 D-Glucose (R00306, EC 3.2.1.21). Catalysed by beta-glucosidase: CFSAN001921_05955.
Cellobiose => 6-Phospho-beta-D-glucosyl-(1,4)-D-glucose. Protein N(pi)-phospho-L-histidine + Cellobiose <=> Protein histidine + 6-Phospho-beta-D-glucosyl-(1,4)-D-glucose (R11172, EC 2.7.1.205). Catalysed by cellobiose PTS system EIIA component: CFSAN001921_10585; cellobiose PTS system EIIB component: CFSAN001921_10595; cellobiose PTS system EIIC component: CFSAN001921_10590.
6-Phospho-beta-D-glucosyl-(1,4)-D-glucose => D-Glucose 6-phosphate + D-Glucose. 6-Phospho-beta-D-glucosyl-(1,4)-D-glucose + H2O <=> D-Glucose + D-Glucose 6-phosphate (R00839, EC 3.2.1.86). Catalysed by 6-phospho-beta-glucosidase: CFSAN001921_10575; 6-phospho-beta-glucosidase: CFSAN001921_21570, CFSAN001921_01780.
Cellodextrin => Cellobiose + D-Glucose. Cellodextrin + (n-2) H2O <=> (n-2) D-Glucose + Cellobiose (R02887, EC 3.2.1.21). Catalysed by beta-glucosidase: CFSAN001921_05955.
Starch <=> Dextrin + Maltose (R02112, EC 3.2.1.1). Catalysed by alpha-amylase: malS (CFSAN001921_22125), CFSAN001921_07250.
Maltose => D-Glucose. Maltose + H2O <=> 2 D-Glucose (R00028, EC 3.2.1.20). Catalysed by alpha-glucosidase: CFSAN001921_15030.
Maltose => Maltose 6'-phosphate. Protein N(pi)-phospho-L-histidine + Maltose <=> Protein histidine + Maltose 6'-phosphate (R04111, EC 2.7.1.208). Catalysed by sugar PTS system EIIA component: CFSAN001921_04600.
Maltose => D-Glucose + Amylose. Amylose + n D-Glucose <=> n Maltose (R05196, EC 2.4.1.25). Catalysed by 4-alpha-glucanotransferase: malQ.
Maltodextrin => Maltose. Maltodextrin + H2O <=> Maltose (R11262, EC 3.2.1.1). Catalysed by alpha-amylase: malS, CFSAN001921_07250.
Sucrose => D-Glucose + D-Fructose. Sucrose + H2O <=> D-Fructose + D-Glucose (R00801, EC 3.2.1.20). Catalysed by alpha-glucosidase: CFSAN001921_15030.
D-Fructose => D-Fructose 6-phosphate. ATP + D-Fructose <=> ADP + D-Fructose 6-phosphate (R00760, EC 2.7.1.4). Catalysed by fructokinase: CFSAN001921_15075.
Sucrose => Sucrose 6-phosphate. Sucrose + Protein N(pi)-phospho-L-histidine <=> Sucrose 6-phosphate + Protein histidine (R00811, EC 2.7.1.211). Catalysed by sucrose PTS system EIIBCA or EIIBC component: CFSAN001921_03925.
UDP-glucose => Cellulose. UDP-glucose + Cellulose <=> UDP + Cellulose (R02889, EC 2.4.1.12). Catalysed by cellulose synthase (UDP-forming): bcsA (CFSAN001921_22355).
beta-D-Glucoside => D-Glucose. beta-D-Glucoside + H2O <=> D-Glucose + ROH (R03527, EC 3.2.1.21). Catalysed by beta-glucosidase: CFSAN001921_05955.

Modules complete in this genome:
Trehalose biosynthesis, D-glucose-1P => trehalose (M00565)
Glycogen degradation, glycogen => glucose-6P (M00855)
Glycogen biosynthesis, glucose-1P => glycogen/starch (M00854)
